Pentose phosphate pathway in Amylolactobacillus amylophilus DSM 20533 = JCM 1125
Subsystem of Lactobacillus amylophilus DSM 20533 = JCM 1125 (Tjmoutinho/Lactobacillus), a genome-scale metabolic model of Amylolactobacillus amylophilus DSM 20533 = JCM 1125. It holds 13 reactions and 14 genes.
The model file names no subsystems; reactions are grouped by the subsystem or pathway that their identifiers have in BiGG, VMH, KEGG or MetaCyc, so a group may be only a fragment of its pathway.

1. ATP:D-ribose 5-phosphotransferase, EC 2.7.1.15
   ATP + D-Ribose <-> ADP + H+ + ribose-5-phosphate  (cytosol)
   Genes: 1423721_._7_._peg_._931

2. ATP:D-ribose-5-phosphate diphosphotransferase, EC 2.7.6.1
   ATP + ribose-5-phosphate <-> AMP + H+ + PRPP  (cytosol)
   Genes: 1423721_._7_._peg_._520 or 1423721_._7_._peg_._688

3. D-Ribose 1,5-phosphomutase, EC 5.4.2.2, 5.4.2.7
   Ribose 1-phosphate <-> ribose-5-phosphate  (cytosol)
   Genes: 1423721_._7_._peg_._1029 or 1423721_._7_._peg_._871

4. ATP:2-dehydro-3-deoxy-D-gluconate 6-phosphotransferase, EC 2.7.1.178, 2.7.1.45
   ATP + 2-keto-3-deoxygluconate <-> ADP + H+ + 2-Keto-3-deoxy-6-phosphogluconate  (cytosol)
   Genes: 1423721_._7_._peg_._930

5. 2-Deoxy-D-ribose 1-phosphate 1,5-phosphomutase, EC 5.4.2.7
   deoxyribose-1-phosphate <-> deoxyribose-5-phosphate  (cytosol)
   Genes: 1423721_._7_._peg_._1029

6. 2-deoxy-D-ribose-5-phosphate acetaldehyde-lyase (D-glyceraldehyde-3-phosphate-forming), EC 4.1.2.4
   deoxyribose-5-phosphate <-> Acetaldehyde + Glyceraldehyde3-phosphate  (cytosol)
   Genes: 1423721_._7_._peg_._1028

7. Deoxyribokinase, EC 2.7.1.15
   ADP + H+ + deoxyribose-5-phosphate <-> ATP + Thyminose  (cytosol)
   Genes: 1423721_._7_._peg_._931

8. ATP:D-Gluconate 6-phosphotransferase, EC 2.7.1.12
   ATP + GLCN <-> ADP + H+ + 6-Phospho-D-gluconate  (cytosol)
   Genes: 1423721_._7_._peg_._1171 or 1423721_._7_._peg_._1171

9. 6-Phospho-D-gluconate:NADP+ 2-oxidoreductase (decarboxylating), EC 1.1.1.351, 1.1.1.44
   NADP + 6-Phospho-D-gluconate -> NADPH + CO2 + D-Ribulose5-phosphate  (cytosol)
   Genes: 1423721_._7_._peg_._200

10. D-Ribulose-5-phosphate 3-epimerase, EC 5.1.3.1
   D-Ribulose5-phosphate <-> D-Xylulose5-phosphate  (cytosol)
   Genes: 1423721_._7_._peg_._949 or 1423721_._7_._peg_._1437

11. D-Xylulose 5-phosphate D-glyceraldehyde-3-phosphate-lyase (adding phosphate; acetyl-phosphate-forming), EC 4.1.2.22, 4.1.2.9
   Phosphate + D-Xylulose5-phosphate -> H2O + Glyceraldehyde3-phosphate + Acetylphosphate  (cytosol)
   Genes: 1423721_._7_._peg_._950

12. beta-D-Glucose-6-phosphate:NADP+ 1-oxoreductase, EC 1.1.1.49
   NADP + beta-D-Glucose 6-phosphate <-> NADPH + H+ + 6-phospho-D-glucono-1-5-lactone  (cytosol)
   Genes: 1423721_._7_._peg_._312

13. 6-Phospho-D-glucono-1,5-lactone lactonohydrolase, EC 3.1.1.31
   H2O + 6-phospho-D-glucono-1-5-lactone -> H+ + 6-Phospho-D-gluconate  (cytosol)
   Genes: 1423721_._7_._peg_._1312